# Cardiolipin Biosynthesis CL(18:1(9Z)/14:0/18:2(9Z,12Z)/18:0) (SMP0651797)

Organism: Rattus norvegicus
Category: Metabolite Pathway / Metabolic
Propagated by homology from SMP0213916

## Summary
Cardiolipin (CL) is an important component of the inner mitochondrial membrane where it constitutes about 20% of the total lipid composition. It is essential for the optimal function of numerous enzymes that are involved in mitochondrial energy metabolism (Wikipedia). Cardiolipin biosynthesis occurs mainly in the mitochondria, but there also exists an alternative synthesis route for CDP-diacylglycerol that takes place in the endoplasmic reticulum. This second route may supplement this pathway. All membrane-localized enzymes are coloured dark green in the image. First, dihydroxyacetone phosphate (or glycerone phosphate) from glycolysis is used by the cytosolic enzyme glycerol-3-phosphate dehydrogenase [NAD(+)] to synthesize sn-glycerol 3-phosphate. Second, the mitochondrial outer membrane enzyme glycerol-3-phosphate acyltransferase esterifies an acyl-group to the sn-1 position of sn-glycerol 3-phosphate to form 1-acyl-sn-glycerol 3-phosphate (lysophosphatidic acid or LPA). Third, the enzyme 1-acyl-sn-glycerol-3-phosphate acyltransferase converts LPA into phosphatidic acid (PA or 1,2-diacyl-sn-glycerol 3-phosphate) by esterifying an acyl-group to the sn-2 position of the glycerol backbone. PA is then transferred to the inner mitochondrial membrane to continue cardiolipin synthesis. Fourth, magnesium-dependent phosphatidate cytidylyltransferase catalyzes the conversion of PA into CDP-diacylglycerol. Fifth, CDP-diacylglycerol--glycerol-3-phosphate 3-phosphatidyltransferase synthesizes phosphatidylglycerophosphate (PGP). Sixth, phosphatidylglycerophosphatase and protein-tyrosine phosphatase dephosphorylates PGP to form phosphatidylglycerol (PG). Last, cardiolipin synthase catalyzes the synthesis of cardiolipin by transferring a phosphatidyl group from a second CDP-diacylglycerol to PG. It requires a divalent metal cation cofactor.

## References
PMID 15057822, PMID 22673903, PMID 15489334, PMID 15632090